# Ubiquinone and other terpenoid-quinone biosynthesis - Salmonella enterica subsp. arizonae
KEGG pathway ses00130
Organism: Salmonella enterica subsp. arizonae (Prokaryotes > Bacteria > Enterobacteria > Salmonella)
Projected from a reference pathway through KEGG orthologs, so not all of it need apply to this organism.
Class: Metabolism > Metabolism of cofactors and vitamins

Ubiquinone (UQ), also called coenzyme Q, and plastoquinone (PQ) are electron carriers in oxidative phosphorylation and photosynthesis, respectively. The quinoid nucleus of ubiquinone is derived from the shikimate pathway; 4-hydroxybenzoate is directly formed from chorismate in bacteria, while it can be formed from either chorismate or tyrosine in yeast. The following biosynthesis of terpenoid moiety involves reactions of prenylation, decarboxylation, and three hydroxylations alternating with three methylations. The order of these reactions are somewhat different between bacteria and yeast. Phylloquinone (vitamin K1), menaquinone (vitamin K2), and tocopherol (vitamin E) are fat-soluble vitamins. Phylloquinone is a compound present in all photosynthetic plants serving as a cofactor for photosystem I-mediated electron transport. Menaquinone is an obligatory component of the electron-transfer pathway in bacteria.

[Menaquinone biosynthesis, chorismate (+ polyprenyl-PP) => menaquinol (module M00116, complete in this genome)]
Step 1: Chorismate <=> Isochorismate (R01717, EC 5.4.4.2). Catalysed by isochorismate synthase: SARI_02341; menaquinone-specific isochorismate synthase: SARI_00589.
Step 2: Isochorismate => 2-Succinyl-5-enolpyruvyl-6-hydroxy-3-cyclohexene-1-carboxylate. Isochorismate + 2-Oxoglutarate <=> 2-Succinyl-5-enolpyruvyl-6-hydroxy-3-cyclohexene-1-carboxylate + CO2 (R08165, EC 2.2.1.9). Catalysed by 2-succinyl-5-enolpyruvyl-6-hydroxy-3-cyclohexene-1-carboxylate synthase: SARI_00590.
Step 3: 2-Succinyl-5-enolpyruvyl-6-hydroxy-3-cyclohexene-1-carboxylate => (1R,6R)-6-Hydroxy-2-succinylcyclohexa-2,4-diene-1-carboxylate. 2-Succinyl-5-enolpyruvyl-6-hydroxy-3-cyclohexene-1-carboxylate <=> (1R,6R)-6-Hydroxy-2-succinylcyclohexa-2,4-diene-1-carboxylate + Pyruvate (R08166, EC 4.2.99.20). Catalysed by 2-succinyl-6-hydroxy-2,4-cyclohexadiene-1-carboxylate synthase: SARI_00591.
Step 4: (1R,6R)-6-Hydroxy-2-succinylcyclohexa-2,4-diene-1-carboxylate => 2-Succinylbenzoate. 2-Succinylbenzoate + H2O <=> (1R,6R)-6-Hydroxy-2-succinylcyclohexa-2,4-diene-1-carboxylate (R04031, EC 4.2.1.113). Catalysed by o-succinylbenzoate synthase: SARI_00593.
Step 5: 2-Succinylbenzoate => 2-Succinylbenzoyl-CoA. ATP + 2-Succinylbenzoate + CoA <=> AMP + Diphosphate + 2-Succinylbenzoyl-CoA (R04030, EC 6.2.1.26). Catalysed by o-succinylbenzoate---CoA ligase: SARI_00594.
Step 6: 2-Succinylbenzoyl-CoA <=> 1,4-Dihydroxy-2-naphthoyl-CoA. 2-Succinylbenzoyl-CoA <=> 1,4-Dihydroxy-2-naphthoyl-CoA + H2O (R07263, EC 4.1.3.36). Catalysed by naphthoate synthase: SARI_00592.
Step 7: 1,4-Dihydroxy-2-naphthoyl-CoA => 1,4-Dihydroxy-2-naphthoate. 1,4-Dihydroxy-2-naphthoyl-CoA + H2O <=> 1,4-Dihydroxy-2-naphthoate + CoA (R07262, EC 3.1.2.28). Catalysed by 1,4-dihydroxy-2-naphthoyl-CoA hydrolase: SARI_01614.
Step 8: 1,4-Dihydroxy-2-naphthoate + all-trans-Polyprenyl diphosphate => Demethylmenaquinol. all-trans-Polyprenyl diphosphate + 1,4-Dihydroxy-2-naphthoate <=> Demethylmenaquinol + Diphosphate + CO2 (R10757, EC 2.5.1.74). Catalysed by 1,4-dihydroxy-2-naphthoate polyprenyltransferase: SARI_03566.
Step 9: Demethylmenaquinol => Menaquinol. Demethylmenaquinol + S-Adenosyl-L-methionine <=> Menaquinol + S-Adenosyl-L-homocysteine (R09736, EC 2.1.1.163). Catalysed by demethylmenaquinone methyltransferase / 2-methoxy-6-polyprenyl-1,4-benzoquinol methylase: SARI_03687.

[Ubiquinone biosynthesis, prokaryotes, chorismate (+ polyprenyl-PP) => ubiquinol (module M00117, complete in this genome)]
Step 1: Chorismate <=> 4-Hydroxybenzoate. 4-Hydroxybenzoate + Pyruvate <=> Chorismate (R01302, EC 4.1.3.40). Catalysed by chorismate lyase: SARI_03445.
Step 2: 4-Hydroxybenzoate + all-trans-Polyprenyl diphosphate => 4-Hydroxy-3-polyprenylbenzoate. all-trans-Polyprenyl diphosphate + 4-Hydroxybenzoate <=> 4-Hydroxy-3-polyprenylbenzoate + Diphosphate (R05000, EC 2.5.1.39). Catalysed by 4-hydroxybenzoate polyprenyltransferase: SARI_03444.
Step 3: 4-Hydroxy-3-polyprenylbenzoate => 2-Polyprenylphenol. 2-Polyprenylphenol + CO2 <=> 4-Hydroxy-3-polyprenylbenzoate (R04985, EC 4.1.1.98). Catalysed by 4-hydroxy-3-polyprenylbenzoate decarboxylase: SARI_03679; flavin prenyltransferase: SARI_00036, SARI_00543.
Step 4: 2-Polyprenylphenol => 2-Polyprenyl-6-hydroxyphenol. 2-Polyprenylphenol + NADPH + H+ + Oxygen <=> 2-Polyprenyl-6-hydroxyphenol + NADP+ + H2O (R08768, EC 1.14.13.240). Catalysed by 2-polyprenylphenol 6-hydroxylase: SARI_04595.
Step 5: 2-Polyprenyl-6-hydroxyphenol => 2-Polyprenyl-6-methoxyphenol. 2-Polyprenyl-6-hydroxyphenol + S-Adenosyl-L-methionine <=> 2-Polyprenyl-6-methoxyphenol + S-Adenosyl-L-homocysteine (R08769, EC 2.1.1.222). Catalysed by 2-polyprenyl-6-hydroxyphenyl methylase / 3-demethylubiquinone-9 3-methyltransferase: SARI_00616.
Step 6: 2-Polyprenyl-6-methoxyphenol => 2-Methoxy-6-all-trans-polyprenyl-1,4-benzoquinol. 2-Polyprenyl-6-methoxyphenol + Oxygen <=> 2-Methoxy-6-all-trans-polyprenyl-1,4-benzoquinol + H2O (R12658, EC 1.14.13.-). Catalysed by 2-octaprenyl-6-methoxyphenol hydroxylase: SARI_04594.
Step 7: 2-Methoxy-6-all-trans-polyprenyl-1,4-benzoquinol => 5-Methoxy-2-methyl-3-(all-trans-polyprenyl)benzene-1,4-diol. S-Adenosyl-L-methionine + 2-Methoxy-6-all-trans-polyprenyl-1,4-benzoquinol <=> S-Adenosyl-L-homocysteine + 5-Methoxy-2-methyl-3-(all-trans-polyprenyl)benzene-1,4-diol (R09737, EC 2.1.1.201). Catalysed by demethylmenaquinone methyltransferase / 2-methoxy-6-polyprenyl-1,4-benzoquinol methylase: SARI_03687.
Step 8: 5-Methoxy-2-methyl-3-(all-trans-polyprenyl)benzene-1,4-diol => 3-Demethylubiquinol. 5-Methoxy-2-methyl-3-(all-trans-polyprenyl)benzene-1,4-diol + Reduced acceptor + Oxygen <=> 3-Demethylubiquinol + Acceptor + H2O (R12067, EC 1.14.99.60). Catalysed by 3-demethoxyubiquinol 3-hydroxylase: SARI_02271.
Step 9: 3-Demethylubiquinol => Ubiquinol. S-Adenosyl-L-methionine + 3-Demethylubiquinol <=> S-Adenosyl-L-homocysteine + Ubiquinol (R12657, EC 2.1.1.64). Catalysed by 2-polyprenyl-6-hydroxyphenyl methylase / 3-demethylubiquinone-9 3-methyltransferase: SARI_00616.

[Ubiquinone biosynthesis, O2-independent, prokaryotes, chorismate (+ polyprenyl-PP) => ubiquinol (module M00989, complete in this genome)]
Step 1: Chorismate <=> 4-Hydroxybenzoate. Reaction R01302 (SARI_03445), as in step 1 of module M00117.
Step 2: 4-Hydroxybenzoate + all-trans-Polyprenyl diphosphate => 4-Hydroxy-3-polyprenylbenzoate. Reaction R05000 (SARI_03444), as in step 2 of module M00117.
Step 3: 4-Hydroxy-3-polyprenylbenzoate => 2-Polyprenylphenol. Reaction R04985 (SARI_03679, SARI_00036, SARI_00543), as in step 3 of module M00117.
Step 4: 2-Polyprenylphenol => 2-Polyprenyl-6-hydroxyphenol. 2-Polyprenylphenol + Prephenate + Acceptor <=> 2-Polyprenyl-6-hydroxyphenol + Phenylpyruvate + CO2 + Reduced acceptor (R13439, EC 1.97.1.15). Catalysed by 2-(all-trans-polyprenyl)phenol 6-hydroxylase (prephenate) UbiU: SARI_04348; 2-(all-trans-polyprenyl)phenol 6-hydroxylase (prephenate) UbiV: SARI_04347.
Step 5: 2-Polyprenyl-6-hydroxyphenol => 2-Polyprenyl-6-methoxyphenol. Reaction R08769 (SARI_00616), as in step 5 of module M00117.
Step 6: 2-Polyprenyl-6-methoxyphenol => 2-Methoxy-6-all-trans-polyprenyl-1,4-benzoquinol. 2-Polyprenyl-6-methoxyphenol + Prephenate + Acceptor <=> 2-Methoxy-6-all-trans-polyprenyl-1,4-benzoquinol + Phenylpyruvate + CO2 + Reduced acceptor (R13440, EC 1.97.1.15). Catalysed by 2-(all-trans-polyprenyl)phenol 6-hydroxylase (prephenate) UbiU: SARI_04348; 2-(all-trans-polyprenyl)phenol 6-hydroxylase (prephenate) UbiV: SARI_04347.
Step 7: 2-Methoxy-6-all-trans-polyprenyl-1,4-benzoquinol => 5-Methoxy-2-methyl-3-(all-trans-polyprenyl)benzene-1,4-diol. Reaction R09737 (SARI_03687), as in step 7 of module M00117.
Step 8: 5-Methoxy-2-methyl-3-(all-trans-polyprenyl)benzene-1,4-diol => 3-Demethylubiquinol. 5-Methoxy-2-methyl-3-(all-trans-polyprenyl)benzene-1,4-diol + Prephenate + Acceptor <=> 3-Demethylubiquinol + Phenylpyruvate + CO2 + Reduced acceptor (R13441, EC 1.97.1.15). Catalysed by 2-(all-trans-polyprenyl)phenol 6-hydroxylase (prephenate) UbiU: SARI_04348; 2-(all-trans-polyprenyl)phenol 6-hydroxylase (prephenate) UbiV: SARI_04347.
Step 9: 3-Demethylubiquinol => Ubiquinol. Reaction R12657 (SARI_00616), as in step 9 of module M00117.

[Further reactions]
Phylloquinone => Phylloquinol. Phylloquinone + NADH + H+ <=> Phylloquinol + NAD+ (R03816, EC 1.6.5.2). Catalysed by NAD(P)H dehydrogenase (quinone): SARI_01881; NAD(P)H dehydrogenase (quinone): SARI_03230.
Links 2-Polyprenyl-3-methyl-6-methoxy-1,4-benzoquinone and 2-Polyprenyl-3-methyl-5-hydroxy-6-methoxy-1,4-benzoquinone. 2-Polyprenyl-3-methyl-6-methoxy-1,4-benzoquinone + Reduced acceptor + Oxygen <=> 2-Polyprenyl-3-methyl-5-hydroxy-6-methoxy-1,4-benzoquinone + Acceptor + H2O (R08775, EC 1.14.13.-). Catalysed by 3-demethoxyubiquinol 3-hydroxylase: SARI_02271.
Menaquinone => Menaquinol. Menaquinone + H+ + NADH <=> Menaquinol + NAD+ (R02964, EC 1.6.5.2). Catalysed by NAD(P)H dehydrogenase (quinone): SARI_01881; NAD(P)H dehydrogenase (quinone): SARI_03230.
2-Polyprenyl-6-methoxyphenol + Oxygen <=> 2-Polyprenyl-6-methoxy-1,4-benzoquinone + H2O (R08773, EC 1.14.13.-). Catalysed by 2-octaprenyl-6-methoxyphenol hydroxylase: SARI_04594.
2-Polyprenyl-6-methoxy-1,4-benzoquinone + S-Adenosyl-L-methionine <=> 2-Polyprenyl-3-methyl-6-methoxy-1,4-benzoquinone + S-Adenosyl-L-homocysteine (R08774). Catalysed by demethylmenaquinone methyltransferase / 2-methoxy-6-polyprenyl-1,4-benzoquinol methylase: SARI_03687.

[Other genes on the map]
SARI_04349: hypothetical protein [K24843]

[Compounds on the reference map, across all species]
L-Tyrosine; 4-Hydroxybenzoate; p-Coumaroyl-CoA; Chorismate; Geranyl diphosphate; Geranylgeranyl diphosphate; Ubiquinol; trans-Cinnamate; Homogentisate; 4-Coumarate; Menaquinone; Isochorismate; 3-(4-Hydroxyphenyl)pyruvate; Phylloquinone; alpha-Tocopherol; gamma-Tocopherol; 2-Succinylbenzoate; 4-Hydroxybenzoyl-CoA; 2-Succinylbenzoyl-CoA; Phylloquinol; 1,4-Dihydroxy-2-naphthoate; (R)-3-(4-Hydroxyphenyl)lactate; 4-(beta-D-Glucosyloxy)benzoate; all-trans-Nonaprenyl diphosphate; Phytyl diphosphate; 2-Polyprenylphenol; (1R,6R)-6-Hydroxy-2-succinylcyclohexa-2,4-diene-1-carboxylate; Menaquinol; all-trans-Polyprenyl diphosphate; 4-Hydroxy-3-polyprenylbenzoate; Vitamin K1 epoxide; Spirodilactone; Geranylhydroquinone; 2-Phytyl-1,4-naphthoquinone; delta-Tocopherol; beta-Tocopherol; alpha-Tocotrienol; beta-Tocotrienol; gamma-Tocotrienol; delta-Tocotrienol; 1,4-Dihydroxy-2-naphthoyl-CoA; 2-Methyl-6-phytylquinol; 2,3-Dimethyl-5-phytylquinol; 2-Succinyl-5-enolpyruvyl-6-hydroxy-3-cyclohexene-1-carboxylate; Plastoquinol-9; Futalosine; Dehypoxanthine futalosine; Cyclic dehypoxanthine futalosine; 1,4-Dihydroxy-6-naphthoate; Shikonin; 2-Polyprenyl-6-hydroxyphenol; 2-Polyprenyl-6-methoxyphenol; 3,4-Dihydroxy-5-polyprenylbenzoate; 3-Methoxy-4-hydroxy-5-polyprenylbenzoate; 2-Methyl-6-solanyl-1,4-benzoquinol; Geranyl-hydroxybenzoate; 3''-Hydroxy-geranylhydroquinone; Deoxyshikonin; Dihydroechinofuran; Dihydroshikonofuran; Demethylmenaquinol; 2-Methoxy-6-all-trans-polyprenyl-1,4-benzoquinol; 5-Methoxy-2-methyl-3-(all-trans-polyprenyl)benzene-1,4-diol; 2,3-Epoxymenaquinone; 6-Geranylgeranyl-2-methylbenzene-1,4-diol; 6-Geranylgeranyl-2,3-dimethylbenzene-1,4-diol; 3-[(1-Carboxyvinyl)oxy]benzoate; 6-Amino-6-deoxyfutalosine; Demethylphylloquinol; 3-Demethylubiquinol; 2-Carboxy-1,4-naphthoquinone

[Modules complete in this genome]
Menaquinone biosynthesis, chorismate (+ polyprenyl-PP) => menaquinol (M00116)
Ubiquinone biosynthesis, prokaryotes, chorismate (+ polyprenyl-PP) => ubiquinol (M00117)
Ubiquinone biosynthesis, O2-independent, prokaryotes, chorismate (+ polyprenyl-PP) => ubiquinol (M00989)

[Related pathways]
Oxidative phosphorylation; Phenylalanine, tyrosine and tryptophan biosynthesis; Terpenoid backbone biosynthesis
